Organism: Pseudomonas aeruginosa
Category: Metabolite Pathway / Metabolic
Propagated by homology from SMP0001765

## Summary
Phospholipids are membrane components in P. aeruginosa. All phospholipids contain sn-glycerol-3-phosphate esterified with fatty acids at the sn-1 and sn-2 positions. The reaction starts from a glycerone phosphate (dihydroxyacetone phosphate) produced in glycolysis. The glycerone phosphate is transformed into an sn-glycerol 3-phosphate (glycerol 3 phosphate) by NADPH-driven glycerol-3-phosphate dehydrogenase. sn-Glycerol 3-phosphate is transformed to a 1-acyl-sn-glycerol 3-phosphate (lysophosphatidic acid). This can be achieved by an sn-glycerol-3-phosphate acyltransferase that interacts either with a long-chain acyl-CoA or with an acyl-[acp]. The 1-acyl-sn-glycerol 3-phosphate is transformed into a 1,2-diacyl-sn-glycerol 3-phosphate (phosphatidic acid) through a 1-acylglycerol-3-phosphate O-acyltransferase. This compound is then converted into a CPD-diacylglycerol through a CTP phosphatidate cytididyltransferase. CPD-diacylglycerol can be transformed either into an L-1-phosphatidylserine or an L-1-phosphatidylglycerol-phosphate through a phosphatidylserine synthase or a phosphatidylglycerophosphate synthase, respectively. The L-1-phosphatidylserine transforms into L-1-phosphatidylethanolamine through a phosphatidylserine decarboxylase. On the other hand, L-1-phosphatidylglycerol-phosphate gets transformed into an L-1-phosphatidyl-glycerol through a phosphatidylglycerophosphatase. These 2 products combine to produce a cardiolipin and an ethanolamine. The L-1 phosphatidyl-glycerol can also interact with cardiolipin synthase resulting in a glycerol and a cardiolipin.

## Proteins
Cardiolipin synthase A (clsA, B7V5T6); acyl-[acp]; Phosphatidylserine decarboxylase proenzyme (psd, A6VD70); Glycerol-3-phosphate acyltransferase (plsB, B7V2U0)

## Metabolites
CDP-DG(10:0/16:0); CL(10:0/16:0/10:0/16:0); Carbon dioxide; Coenzyme A; Cytidine monophosphate; Cytidine triphosphate; Decanoyl-CoA; Dihydroxyacetone phosphate; Ethanolamine; Glycerol; Glycerol 3-phosphate; Hydrogen Ion; L-Serine; LPA(10:0/0:0); NADP; NADPH; PA(10:0/16:0); PE(10:0/16:0); PG(10:0/16:0); PGP(10:0/16:0); PS(10:0/16:0); Palmityl-CoA; Phosphate; Pyrophosphate; Water; a holo-[acyl-carrier protein]

## Steps
1. Dihydroxyacetone phosphate + Hydrogen Ion + NADPH => NADP + Glycerol 3-phosphate; catalysed by glycerol-3-phosphate dehydrogenase (aerobic); EC 1.1.1.94
2. acyl-[acp] + Glycerol 3-phosphate => a holo-[acyl-carrier protein] + LPA(10:0/0:0); catalysed by Glycerol-3-phosphate acyltransferase (plsB); EC 2.3.1.15
3. Palmityl-CoA + LPA(10:0/0:0) => Coenzyme A + PA(10:0/16:0)
4. PA(10:0/16:0) + Cytidine triphosphate + Hydrogen Ion => CDP-DG(10:0/16:0) + Pyrophosphate
5. CDP-DG(10:0/16:0) + Glycerol 3-phosphate => Cytidine monophosphate + PGP(10:0/16:0) + Hydrogen Ion; EC 2.7.8.5
6. PGP(10:0/16:0) + Water => PG(10:0/16:0) + Phosphate; catalysed by phosphatidylglycerophosphatase
7. 2 PG(10:0/16:0) => Glycerol + CL(10:0/16:0/10:0/16:0); catalysed by cardiolipin synthase (clsA); EC 2.7.8.-
8. CDP-DG(10:0/16:0) + L-Serine => Cytidine monophosphate + Hydrogen Ion + PS(10:0/16:0)
9. Hydrogen Ion + PS(10:0/16:0) => PE(10:0/16:0) + Carbon dioxide; catalysed by Phosphatidylserine decarboxylase proenzyme (psd)
10. PG(10:0/16:0) + PE(10:0/16:0) => Ethanolamine + CL(10:0/16:0/10:0/16:0)
11. LPA(10:0/0:0) + acyl-[acp] => a holo-[acyl-carrier protein] + PA(10:0/16:0); EC 2.3.1.51
12. Decanoyl-CoA + Glycerol 3-phosphate => Coenzyme A + LPA(10:0/0:0); catalysed by Glycerol-3-phosphate acyltransferase (plsB)

## Linked pathways
Glycolysis and Pyruvate Dehydrogenase (SMP0000807) via Dihydroxyacetone phosphate

## References
PMID 17038190, PMID 28767643, PMID 8654980, PMID 10984043, PMID 19047519

Pathway: Phospholipid Biosynthesis CL(10:0/16:0/10:0/16:0) (SMP0122048, PW123356)